Pentose and glucuronate interconversions - Escherichia coli O127:H6 E2348/69 (EPEC)
KEGG pathway ecg00040
Organism: Escherichia coli O127:H6 E2348/69 (EPEC) (Prokaryotes > Bacteria > Enterobacteria > Escherichia)
The steps and any description are KEGG's general ones. This genome's genes are matched to them by orthology.
Class: Metabolism > Carbohydrate metabolism

Glucuronate degradation, glucuronate => pyruvate + glyceraldehyde-3P (module M00061, complete in this genome)
1) D-Glucuronate <=> D-Fructuronate (R01482, EC 5.3.1.12). Catalysed by glucuronate isomerase: uxaC (E2348C_3385).
2) D-Fructuronate <=> D-Mannonate. D-Mannonate + NAD+ <=> D-Fructuronate + NADH + H+ (R02454, EC 1.1.1.57). Catalysed by fructuronate reductase: uxuB (E2348C_4629), ydfI (E2348C_1662).
3) D-Mannonate <=> 2-Dehydro-3-deoxy-D-gluconate. D-Mannonate <=> 2-Dehydro-3-deoxy-D-gluconate + H2O (R05606, EC 4.2.1.8). Catalysed by mannonate dehydratase: uxuA (E2348C_4628); mannonate dehydratase: rspA (E2348C_1665), E2348C_4273.
4) 2-Dehydro-3-deoxy-D-gluconate <=> 2-Dehydro-3-deoxy-6-phospho-D-gluconate. ATP + 2-Dehydro-3-deoxy-D-gluconate <=> ADP + 2-Dehydro-3-deoxy-6-phospho-D-gluconate (R01541, EC 2.7.1.45). Catalysed by 2-dehydro-3-deoxygluconokinase: kdgK (E2348C_3768).
5) 2-Dehydro-3-deoxy-6-phospho-D-gluconate <=> Pyruvate + D-Glyceraldehyde 3-phosphate. 2-Dehydro-3-deoxy-6-phospho-D-gluconate <=> D-Glyceraldehyde 3-phosphate + Pyruvate (R05605, EC 4.1.2.14). Catalysed by 2-dehydro-3-deoxyphosphogluconate aldolase / (4S)-4-hydroxy-2-oxoglutarate aldolase: eda (E2348C_1975).

Galacturonate degradation, bacteria, galacturonate => pyruvate + glyceraldehyde-3P (module M00631, complete in this genome)
1) D-Galacturonate <=> D-Tagaturonate (R01983, EC 5.3.1.12). Catalysed by glucuronate isomerase: uxaC.
2) D-Tagaturonate => D-Altronate. D-Altronate + NAD+ <=> D-Tagaturonate + NADH + H+ (R02555, EC 1.1.1.58). Catalysed by tagaturonate reductase: uxaB (E2348C_1642).
3) D-Altronate => 2-Dehydro-3-deoxy-D-gluconate. D-Altronate <=> 2-Dehydro-3-deoxy-D-gluconate + H2O (R01540, EC 4.2.1.7). Catalysed by altronate hydrolase: uxaA (E2348C_3384).
4) 2-Dehydro-3-deoxy-D-gluconate <=> 2-Dehydro-3-deoxy-6-phospho-D-gluconate. Reaction R01541 (kdgK), as in step 4 of module M00061.
5) 2-Dehydro-3-deoxy-6-phospho-D-gluconate <=> Pyruvate + D-Glyceraldehyde 3-phosphate. Reaction R05605 (eda), as in step 5 of module M00061.

Further reactions
* UDP-glucose <=> UDP-glucuronate. UDP-glucose + H2O + 2 NAD+ <=> UDP-glucuronate + 2 NADH + 2 H+ (R00286, EC 1.1.1.22). Catalysed by UDPglucose 6-dehydrogenase: ugd (E2348C_2169).
* beta-D-Glucuronoside => D-Glucuronate. H2O + beta-D-Glucuronoside <=> D-Glucuronate + Alcohol (R01478, EC 3.2.1.31). Catalysed by beta-glucuronidase: uidA (E2348C_1702).
* Xylitol <=> D-Xylulose. Xylitol + NAD+ <=> D-Xylulose + NADH + H+ (R01896, EC 1.1.1.14). Catalysed by L-iditol 2-dehydrogenase: ydjJ (E2348C_1901).
* D-Xylulose <=> D-Xylulose 5-phosphate. ATP + D-Xylulose <=> ADP + D-Xylulose 5-phosphate (R01639, EC 2.7.1.17). Catalysed by xylulokinase: xylB (E2348C_3816), atlK (E2348C_2229).
* Pectin => Pectate. Pectin + n H2O <=> n Methanol + Pectate (R02362, EC 3.1.1.11). Catalysed by pectinesterase: ybhC (E2348C_0649).
* D-Glucose 1-phosphate => UDP-glucose. UTP + D-Glucose 1-phosphate <=> Diphosphate + UDP-glucose (R00289, EC 2.7.7.9). Catalysed by UTP--glucose-1-phosphate uridylyltransferase: galU (E2348C_1363), galF (E2348C_2183).
* L-Gulonate <=> D-Fructuronate. L-Gulonate + NAD+ <=> D-Fructuronate + NADH + H+ (R10848, EC 1.1.1.380). Catalysed by L-gulonate 5-dehydrogenase: rspB (E2348C_1664).
* 3-Dehydro-L-gulonate <=> (4R,5S)-4,5,6-Trihydroxy-2,3-dioxohexanoate. 3-Dehydro-L-gulonate + NAD+ <=> (4R,5S)-4,5,6-Trihydroxy-2,3-dioxohexanoate + NADH + H+ (R02637, EC 1.1.1.130). Catalysed by 3-dehydro-L-gulonate 2-dehydrogenase: yiaK (E2348C_3827).
* 3-Dehydro-L-gulonate <=> (4R,5S)-4,5,6-Trihydroxy-2,3-dioxohexanoate. 3-Dehydro-L-gulonate + NADP+ <=> (4R,5S)-4,5,6-Trihydroxy-2,3-dioxohexanoate + NADPH + H+ (R02639, EC 1.1.1.130). Catalysed by 3-dehydro-L-gulonate 2-dehydrogenase: yiaK.
* 3-Dehydro-L-gulonate => 3-Dehydro-L-gulonate 6-phosphate. 3-Dehydro-L-gulonate + ATP <=> 3-Dehydro-L-gulonate 6-phosphate + ADP (R07127, EC 2.7.1.53). Catalysed by L-xylulokinase: lyx (E2348C_3833).
* 3-Dehydro-L-gulonate 6-phosphate => L-Xylulose 5-phosphate. 3-Dehydro-L-gulonate 6-phosphate + H+ <=> L-Xylulose 5-phosphate + CO2 (R07125, EC 4.1.1.85). Catalysed by 3-dehydro-L-gulonate-6-phosphate decarboxylase: ulaD (E2348C_4519), sgbH (E2348C_3834).
* L-Xylulose <=> L-Xylulose 5-phosphate. ATP + L-Xylulose <=> ADP + L-Xylulose 5-phosphate (R01901, EC 2.7.1.53). Catalysed by L-xylulokinase: lyx.
* L-Xylulose <=> L-Xylulose 1-phosphate. ATP + L-Xylulose <=> ADP + L-Xylulose 1-phosphate (R01902, EC 2.7.1.5). Catalysed by rhamnulokinase: rhaB (E2348C_4209).
* L-Xylulose 1-phosphate <=> Glycerone phosphate + Glycolaldehyde (R01785, EC 4.1.2.19). Catalysed by rhamnulose-1-phosphate aldolase: rhaD (E2348C_4207).
* D-Xylose <=> D-Xylulose (R01432, EC 5.3.1.5). Catalysed by xylose isomerase: xylA (E2348C_3817).
* D-Xylulose <=> D-Lyxose (R01898, EC 5.3.1.15). Catalysed by D-lyxose ketol-isomerase: E2348C_3920.
* 5-Dehydro-4-deoxy-D-glucuronate <=> (4S)-4,6-Dihydroxy-2,5-dioxohexanoate (R04383, EC 5.3.1.17). Catalysed by 4-deoxy-L-threo-5-hexosulose-uronate ketol-isomerase: kduI (E2348C_3114).
* 2-Dehydro-3-deoxy-D-gluconate <=> (4S)-4,6-Dihydroxy-2,5-dioxohexanoate. 2-Dehydro-3-deoxy-D-gluconate + NAD+ <=> (4S)-4,6-Dihydroxy-2,5-dioxohexanoate + NADH + H+ (R01542, EC 1.1.1.127). Catalysed by 2-dehydro-3-deoxy-D-gluconate 5-dehydrogenase: kduD (E2348C_3113).
* D-Ribulose 5-phosphate <=> D-Xylulose 5-phosphate (R01529, EC 5.1.3.1). Catalysed by ribulose-phosphate 3-epimerase: rpe (E2348C_3630).
* D-Arabinose <=> D-Ribulose (R01577, EC 5.3.1.3). Catalysed by L-fucose/D-arabinose isomerase: fucI (E2348C_3069).
* D-Ribulose <=> D-Ribulose 5-phosphate. ATP + D-Ribulose <=> ADP + D-Ribulose 5-phosphate (R01526, EC 2.7.1.16). Catalysed by L-ribulokinase: araB (E2348C_0064).
* D-Ribulose => D-Ribulose 1-phosphate. ATP + D-Ribulose <=> ADP + D-Ribulose 1-phosphate (R12695, EC 2.7.1.51). Catalysed by L-fuculokinase: fucK (E2348C_3070).
* D-Ribulose 1-phosphate <=> Glycerone phosphate + Glycolaldehyde (R12696, EC 4.1.2.17). Catalysed by L-fuculose-phosphate aldolase: fucA (E2348C_3067).
* L-Arabinose <=> L-Ribulose (R01761, EC 5.3.1.4). Catalysed by L-arabinose isomerase: araA (E2348C_0063).
* L-Ribulose <=> L-Ribulose 5-phosphate. ATP + L-Ribulose <=> ADP + L-Ribulose 5-phosphate (R02439, EC 2.7.1.16). Catalysed by L-ribulokinase: araB.
* L-Ribulose 5-phosphate <=> L-Xylulose 5-phosphate (R03244, EC 5.1.3.22). Catalysed by L-ribulose-5-phosphate 3-epimerase: ulaE (E2348C_4520), sgbU (E2348C_3835).
* L-Ribulose 5-phosphate <=> D-Xylulose 5-phosphate (R05850, EC 5.1.3.4). Catalysed by L-ribulose-5-phosphate 4-epimerase: ulaF (E2348C_4521), araD (E2348C_0062), sgbE (E2348C_3836).
* D-Arabitol <=> D-Xylulose. D-Arabitol + NAD+ <=> D-Xylulose + NADH + H+ (R05604, EC 1.1.1.11). Catalysed by D-arabinitol 4-dehydrogenase: atlD (E2348C_2230).

Modules complete in this genome
* Glucuronate degradation, glucuronate => pyruvate + glyceraldehyde-3P (M00061)
* Galacturonate degradation, bacteria, galacturonate => pyruvate + glyceraldehyde-3P (M00631)
